ppunew (SystemsBioinformatics/pub-data): Folate biosynthesis
Organism: Pseudomonas putida KT2440
5 reactions and 4 genes.
The model file names no subsystems; reactions are grouped by the subsystem or pathway that their identifiers have in BiGG, VMH, KEGG or MetaCyc, so a group may be only a fragment of its pathway.

- H+ + Dihydrobiopterin + NADH => Tetrahydrobiopterin + NAD+ in the cytosol. NADH:6,7-dihydropteridine oxidoreductase, encoded by PP2432 or PP3173.
- 2-Amino-4-hydroxy-6-hydroxymethyl-7,8-dihydropteridine + 4-Aminobenzoate => H2O + Dihydropteroate in the cytosol. 2-Amino-4-hydroxy-6-hydroxymethyl-7,8-dihydropteridine:4-aminobenzoate2-amino-4-hydroxydihydropteridine-6-methenyltransferase, encoded by PP4717.
- L-Glutamate + Dihydropteroate + ATP => Dihydrofolate + ADP + Orthophosphate in the cytosol. Tetrahydrofolate:L-glutamate gamma-ligase (ADP-forming), encoded by PP1997.
- H2O + Dihydroneopterin phosphate => Orthophosphate + 2-Amino-4-hydroxy-6-(D-erythro-1,2,3-trihydroxypropyl)-7,8-dihydropteridine in the cytosol. Dihydroneopterin phosphate +H2O -< 2-Amino-4-hydroxy-6-(D-erythro-1,2,3-trihydroxypropyl)-7,8-dihydropteridine + Orthophosphate, no gene assigned.
- 2-Amino-7,8-dihydro-4-hydroxy-6-(diphosphooxymethyl)pteridine + 4-Aminobenzoate => Pyrophosphate + Dihydropteroate in the cytosol. 2-Amino-4-hydroxy-6-hydroxymethyl-7,8-dihydropteridine-diphosphate:4-aminobenzoate2-amino-4-hydroxydihydropteridine-6-methenyltransferase, encoded by PP4717.